One subsystem of Lactobacillus plantarum strain Nizo2726 (Tjmoutinho/Lactobacillus), a genome-scale metabolic model of Lactiplantibacillus plantarum: 4 reactions and 3 genes.
The model file names no subsystems; reactions are grouped by the subsystem or pathway that their identifiers have in BiGG, VMH, KEGG or MetaCyc, so a group may be only a fragment of its pathway.

1. rxn04779, EC 3.5.4.-
   H2O + H+ + Cyromazine ⇌ NH3 + N-Cyclopropylammeline  (cytosol)
   Genes: 1590_._206_._peg_._2766

2. rxn04780, EC 3.5.4.-
   H2O + H+ + N-Cyclopropylammeline ⇌ NH3 + N-Cyclopropylammelide  (cytosol)
   Genes: 1590_._206_._peg_._2766

3. rxn04781, EC 3.5.4.-
   H2O + H+ + N-Cyclopropylammelide ⇌ Cyanuric acid + Cyclopropylamine  (cytosol)
   Genes: 1590_._206_._peg_._2766

4. biuret amidohydrolase, EC 3.5.1.84
   H2O + Biuret ⇌ NH3 + Allophanate  (cytosol)
   Genes: 1590_._206_._peg_._2528 or 1590_._206_._peg_._2787

Genes: 1590_._206_._peg_._2766, 1590_._206_._peg_._2528, 1590_._206_._peg_._2787

Subsystem: Atrazine degradation